One subsystem of AGORA 1.03 Mitsuokella jalaludinii DSM 13811, a genome-scale metabolic model of Mitsuokella jalaludinii DSM 13811: 4 reactions and 7 genes.

1. 3, 4-Dihydroxyphenylethyleneglycol:NAD+ Oxidoreductase, EC 1.1.1.1
   3,4-Dihydroxymandelaldehyde + H+ + NADH <-> 3,4-Dihydroxyphenylethyleneglycol + NAD+  (cytosol)
   Genes: g.241944.CDS.903 or g.241944.CDS.2106

2. prephenate dehydrogenase, EC 1.3.1.12
   NAD+ + Prephenate -> 3-(4-hydroxyphenyl)pyruvate + CO2 + NADH  (cytosol)
   Genes: g.241944.CDS.795

3. Tyrosine Transaminase, EC 2.6.1.1, 2.6.1.5, 2.6.1.57
   2-Oxoglutarate + L-tyrosine <-> 3-(4-hydroxyphenyl)pyruvate + L-glutamate(1-)  (cytosol)
   Genes: (g.241944.CDS.461 or g.241944.CDS.1235 or g.241944.CDS.883) or (g.241944.CDS.883 or g.241944.CDS.1235) or (g.241944.CDS.488 and unknown gene)

4. PrephenateNADP+ oxidoreductase(decarboxylating), EC 1.3.1.13
   NADP+ + Prephenate -> 3-(4-hydroxyphenyl)pyruvate + CO2 + NADPH  (cytosol)
   Genes: g.241944.CDS.795

Genes: g.241944.CDS.903, g.241944.CDS.2106, g.241944.CDS.795, g.241944.CDS.461, g.241944.CDS.1235, g.241944.CDS.883, g.241944.CDS.488

Subsystem: Tyrosine metabolism